Citrate cycle (TCA cycle) in Rhodospirillum photometricum DSM 122
Subsystem of Path2Models BMID000000140490, a genome-scale metabolic model of Rhodospirillum photometricum DSM 122. It holds 26 reactions and 28 genes.
The model assigns no subsystems; reactions are grouped by the KEGG pathway of their KEGG reaction, so a group may be only a fragment of its pathway. Arrows are two-way because the pipeline did not curate directions.

reaction | equation | compartment | EC | gene rule | PMID
oxalosuccinate carboxy-lyase (2-oxoglutarate-forming) | H(+) + oxalatosuccinate(3-) <-> CO(2) + 2-oxoglutarate | intracellular | 1.1.1.41, 1.1.1.42, 4.1.1.- | RSPPHO_01017 | -
2-oxoglutarate:ferredoxin oxidoreductase (decarboxylating) | 2 H(+) + CO(2) + 2 reduced ferredoxin + succinyl-CoA(5-) <-> CoA + 2 oxidized ferredoxin + 2-oxoglutarate | intracellular | 1.2.7.3 | RSPPHO_02556 or RSPPHO_02557 or RSPPHO_01888 or RSPPHO_02122 or RSPPHO_02123 or RSPPHO_02150 | -
R00621 | 2 H(+) + 2-oxoglutarate + Thiamine diphosphate <-> CO(2) + 3-Carboxy-1-hydroxypropyl-ThPP | intracellular | 1.2.4.2 | RSPPHO_01888 or RSPPHO_02122 or RSPPHO_02123 or RSPPHO_02150 or RSPPHO_02556 or RSPPHO_02557 | -
R03316 | [Dihydrolipoyllysine-residue succinyltransferase] S-succinyldihydrolipoyllysine + Thiamine diphosphate <-> 3-Carboxy-1-hydroxypropyl-ThPP + Enzyme N6-(lipoyl)lysine | intracellular | 1.2.4.2 | RSPPHO_01888 or RSPPHO_02122 or RSPPHO_02123 or RSPPHO_02150 or RSPPHO_02556 or RSPPHO_02557 | -
R03270 | H(+) + [Dihydrolipoyllysine-residue acetyltransferase] S-acetyldihydrolipoyllysine + Thiamine diphosphate <-> 2-Hydroxyethyl-ThPP + Enzyme N6-(lipoyl)lysine | intracellular | 1.2.4.1 | RSPPHO_00212 or RSPPHO_00213 or RSPPHO_02123 or RSPPHO_02150 | -
pyruvate:thiamin diphosphate acetaldehydetransferase (decarboxylating) | H(+) + H(+) + pyruvate + Thiamine diphosphate <-> CO(2) + 2-Hydroxyethyl-ThPP | intracellular | 1.2.4.1, 2.2.1.6, 4.1.1.1 | RSPPHO_00212 or RSPPHO_00213 or RSPPHO_00840 or RSPPHO_01278 or RSPPHO_01279 or RSPPHO_02123 or RSPPHO_02150 | -
GTP:oxaloacetate carboxy-lyase (adding GTP;phosphoenolpyruvate-forming) | H(+) + oxaloacetate + GTP <-> CO(2) + GDP(2-) + phosphoenolpyruvate | intracellular | 4.1.1.32 | RSPPHO_00347 or RSPPHO_02107 | -
ITP:oxaloacetate carboxy-lyase (adding ITP; phosphoenolpyruvate-forming) | H(+) + CO(2) + phosphoenolpyruvate + IDP <-> ITP(3-) + oxaloacetate | intracellular | 4.1.1.32, 4.1.1.49 | RSPPHO_00347 or RSPPHO_02107 | -
Succinate:CoA ligase (IDP-forming) | H(+) + phosphate + IDP + succinyl-CoA(5-) <-> CoA + succinate(2-) + ITP(3-) | intracellular | 6.2.1.4 | RSPPHO_02648 or RSPPHO_02649 | -
Succinate:CoA ligase (ADP-forming) | ADP + phosphate + succinyl-CoA(5-) <-> CoA + succinate(2-) + ATP | intracellular | 6.2.1.4, 6.2.1.5 | RSPPHO_02648 or RSPPHO_02649 | -
Succinate:CoA ligase (GDP-forming) | H(+) + CoA + succinate(2-) + GTP <-> GDP(2-) + phosphate + succinyl-CoA(5-) | intracellular | 6.2.1.4 | RSPPHO_02648 or RSPPHO_02649 | -
succinyl-CoA:enzyme N6-(dihydrolipoyl)lysine S-succinyltransferase | dihydrolipoylprotein + succinyl-CoA(5-) <-> CoA + [Dihydrolipoyllysine-residue succinyltransferase] S-succinyldihydrolipoyllysine | intracellular | 2.3.1.61 | RSPPHO_02122 or RSPPHO_01888 or RSPPHO_02123 or RSPPHO_02150 or RSPPHO_02556 or RSPPHO_02557 | -
Succinate:ubiquinone oxidoreductase | succinate(2-) + Ubiquinone <-> Ubiquinol + fumarate(2-) | intracellular | 1.3.5.1 | RSPPHO_02510 or RSPPHO_02511 or RSPPHO_02512 or RSPPHO_02513 | -
(S)-malate hydro-lyase (fumarate-forming) | H2O + fumarate(2-) <-> (S)-malate | intracellular | 4.2.1.2 | RSPPHO_02900 | -
(S)-malate:NAD+ oxidoreductase | H(+) + NADH(2-) + oxaloacetate <-> NAD(+) + (S)-malate | intracellular | 1.1.1.299, 1.1.1.37, 1.1.1.38 | RSPPHO_02650 | -
enzyme N6-(dihydrolipoyl)lysine:NAD+ oxidoreductase | H(+) + NADH(2-) + Enzyme N6-(lipoyl)lysine <-> dihydrolipoylprotein + NAD(+) | intracellular | 1.8.1.4 | RSPPHO_02123 or RSPPHO_02150 or RSPPHO_01888 or RSPPHO_02122 or RSPPHO_02556 or RSPPHO_02557 or RSPPHO_00212 or RSPPHO_00213 | -
acetyl-CoA:enzyme N6-(dihydrolipoyl)lysine S-acetyltransferase | dihydrolipoylprotein + acetyl-CoA(4-) <-> CoA + [Dihydrolipoyllysine-residue acetyltransferase] S-acetyldihydrolipoyllysine | intracellular | 2.3.1.12 | RSPPHO_00212 or RSPPHO_00213 or RSPPHO_02123 or RSPPHO_02150 | -
Isocitrate:NAD+ oxidoreductase (decarboxylating) | NAD(+) + isocitrate(3-) <-> NADH(2-) + CO(2) + 2-oxoglutarate | intracellular | 1.1.1.286, 1.1.1.41 | RSPPHO_01017 | -
pyruvate:ferredoxin 2-oxidoreductase (CoA-acetylating) | H(+) + CO(2) + reduced ferredoxin + acetyl-CoA(4-) <-> CoA + oxidized ferredoxin + pyruvate | intracellular | 1.2.7.-, 1.2.7.1 | RSPPHO_00212 or RSPPHO_00213 or RSPPHO_02123 or RSPPHO_02150 or RSPPHO_02736 | -
Pyruvate:carbon-dioxide ligase (ADP-forming) | pyruvate + ATP + bicarbonate <-> H(+) + oxaloacetate + ADP + phosphate | intracellular | 6.4.1.1 | RSPPHO_03092 or RSPPHO_02675 | -
acetyl-CoA:oxaloacetate C-acetyltransferase (thioester-hydrolysing) | H2O + acetyl-CoA(4-) + oxaloacetate <-> H(+) + CoA + citrate | intracellular | 2.3.3.1, 2.3.3.3, 4.1.3.7 | RSPPHO_02006 or RSPPHO_01636 | -
citrate hydro-lyase (cis-aconitate-forming) | H2O + cis-aconitate(3-) <-> citrate | intracellular | 4.2.1.3, 4.2.1.4 | RSPPHO_02503 | -
acetyl-CoA:oxaloacetate C-acetyltransferase [(pro-S)-carboxymethyl-forming, ADP-phosphorylating] | CoA + citrate + ATP <-> acetyl-CoA(4-) + oxaloacetate + ADP + phosphate | intracellular | 2.3.3.8, 4.1.3.6 | RSPPHO_02006 or RSPPHO_01636 | -
ATP:oxaloacetate carboxy-lyase (transphosphorylating;phosphoenolpyruvate-forming) | CO(2) + ADP + phosphoenolpyruvate <-> ATP + oxaloacetate | intracellular | 4.1.1.49 | RSPPHO_00347 or RSPPHO_02107 | -
Isocitrate:NADP+ oxidoreductase | H(+) + oxalatosuccinate(3-) + NADPH <-> NADP(+) + isocitrate(3-) | intracellular | 1.1.1.42 | RSPPHO_01017 | -
isocitrate hydro-lyase (cis-aconitate-forming) | H2O + cis-aconitate(3-) <-> isocitrate(3-) | intracellular | 4.2.1.3 | RSPPHO_02503 | -

Genes: RSPPHO_00212, RSPPHO_00213, RSPPHO_00840, RSPPHO_01278, RSPPHO_01279, RSPPHO_02123, RSPPHO_02150, RSPPHO_01888, RSPPHO_02122, RSPPHO_02556, RSPPHO_02557, RSPPHO_00347, RSPPHO_02107, RSPPHO_02648, RSPPHO_02649, RSPPHO_01017, RSPPHO_02900, RSPPHO_02503, RSPPHO_02006, RSPPHO_01636, RSPPHO_02650, RSPPHO_03092, RSPPHO_02675, RSPPHO_02736, RSPPHO_02510, RSPPHO_02511, RSPPHO_02512, RSPPHO_02513